# Metabolic pathways - Thioalkalivibrio nitratireducens (part 4 of 8)
KEGG pathway tni01100
Organism: Thioalkalivibrio nitratireducens (Prokaryotes > Bacteria > other Gammaproteobacteria > Thioalkalivibrio)
Genes are placed on KEGG's reference pathway by orthology. The organism may not use every step.

[Proline biosynthesis, glutamate => proline (module M00015, complete in this genome)]
Step 1: L-Glutamate <=> L-Glutamyl 5-phosphate. ATP + L-Glutamate <=> ADP + L-Glutamyl 5-phosphate (R00239, EC 2.7.2.11). Catalysed by glutamate 5-kinase: proB_[H] (TVNIR_0163).
Step 2: L-Glutamyl 5-phosphate <=> L-Glutamate 5-semialdehyde. L-Glutamate 5-semialdehyde + Orthophosphate + NADP+ <=> L-Glutamyl 5-phosphate + NADPH + H+ (R03313, EC 1.2.1.41). Catalysed by glutamate-5-semialdehyde dehydrogenase: proA_[H] (TVNIR_2521).
Step 3: L-Glutamate 5-semialdehyde <=> (S)-1-Pyrroline-5-carboxylate. L-Glutamate 5-semialdehyde <=> (S)-1-Pyrroline-5-carboxylate + H2O (R03314). Non-enzymatic.
Step 4: (S)-1-Pyrroline-5-carboxylate <=> L-Proline. L-Proline + NADP+ <=> (S)-1-Pyrroline-5-carboxylate + NADPH + H+ (R01251, EC 1.5.1.2). Catalysed by pyrroline-5-carboxylate reductase: proC_[H] (TVNIR_0297).

[UDP-Glc biosynthesis, Glc => UDP-Glc (module M00549, complete in this genome)]
Step 1: alpha-D-Glucose <=> alpha-D-Glucose 6-phosphate. Reaction R01786 (glk_[H]), as in step 1 of module M00001.
Step 2: alpha-D-Glucose 6-phosphate <=> D-Glucose 1-phosphate. D-Glucose 1-phosphate <=> alpha-D-Glucose 6-phosphate (R00959, EC 5.4.2.2). Catalysed by phosphoglucomutase: TVNIR_1448; phosphomannomutase / phosphoglucomutase: xanA_[H] (TVNIR_0061).
Step 3: D-Glucose 1-phosphate <=> UDP-glucose. UTP + D-Glucose 1-phosphate <=> Diphosphate + UDP-glucose (R00289, EC 2.7.7.9). Catalysed by UTP--glucose-1-phosphate uridylyltransferase: gtaB_[H] (TVNIR_1801).

[Assimilatory nitrate reduction, nitrate => ammonia (module M00531, complete in this genome)]
Step 1: Nitrate <=> Nitrite. Reaction R00798 (narZ_[H], narG_[H], ddhB_[H], narH_[H], nasA_[H], narI_[H], napA_[H], TVNIR_1332), as in step 1 of module M00529.
Step 2: Nitrite <=> Ammonia. Ammonia + 3 NAD+ + 2 H2O <=> Nitrite + 3 NADH + 3 H+ (R00787, EC 1.7.1.4). Catalysed by nitrite reductase [NAD(P)H] small subunit: TVNIR_2419; nitrite reductase [NAD(P)H] large subunit: TVNIR_2420. Alternatively: Ammonia + 3 NADP+ + 2 H2O <=> Nitrite + 3 NADPH + 3 H+ (R00789, EC 1.7.1.4). Catalysed by nitrite reductase [NAD(P)H] small subunit: TVNIR_2419; nitrite reductase [NAD(P)H] large subunit: TVNIR_2420.

[Pyruvate oxidation, pyruvate => acetyl-CoA (module M00307, complete in this genome)]
Step 1: Pyruvate + Thiamin diphosphate => 2-(alpha-Hydroxyethyl)thiamine diphosphate. Pyruvate + Thiamin diphosphate <=> 2-(alpha-Hydroxyethyl)thiamine diphosphate + CO2 (R00014, EC 1.2.4.1, 2.2.1.6). Catalysed by pyruvate dehydrogenase E1 component: aceE_[H] (TVNIR_2666); acetolactate synthase I/II/III large subunit: budB_[H], ilvI_[H]; acetolactate synthase I/III small subunit: ilvH_[H].
Step 2: 2-(alpha-Hydroxyethyl)thiamine diphosphate + Enzyme N6-(lipoyl)lysine <=> [Dihydrolipoyllysine-residue acetyltransferase] S-acetyldihydrolipoyllysine + Thiamin diphosphate (R03270, EC 1.2.4.1). Catalysed by pyruvate dehydrogenase E1 component: aceE_[H].
Step 3: [Dihydrolipoyllysine-residue acetyltransferase] S-acetyldihydrolipoyllysine => Acetyl-CoA + Enzyme N6-(dihydrolipoyl)lysine. Acetyl-CoA + Enzyme N6-(dihydrolipoyl)lysine <=> CoA + [Dihydrolipoyllysine-residue acetyltransferase] S-acetyldihydrolipoyllysine (R02569, EC 2.3.1.12). Catalysed by pyruvate dehydrogenase E2 component (dihydrolipoyllysine-residue acetyltransferase): aceF_[H] (TVNIR_2665).
  Alternative to steps 1-3: Pyruvate <=> Acetyl-CoA. Pyruvate + CoA + NAD+ <=> Acetyl-CoA + CO2 + NADH + H+ (R00209, EC 1.2.1.104). Catalysed by pyruvate dehydrogenase E1 component: aceE_[H]; dihydrolipoyl dehydrogenase: lpdA_[H], lpd_[H]; pyruvate dehydrogenase E2 component (dihydrolipoyllysine-residue acetyltransferase): aceF_[H]. Alternatively: 2 Reduced ferredoxin + Acetyl-CoA + CO2 + 2 H+ <=> 2 Oxidized ferredoxin + Pyruvate + CoA (R01196, EC 1.2.7.1). Catalysed by pyruvate ferredoxin oxidoreductase alpha subunit: porA_[H] (TVNIR_2012); pyruvate ferredoxin oxidoreductase beta subunit: porB_[H] (TVNIR_2013); pyruvate ferredoxin oxidoreductase gamma subunit: porC_[H] (TVNIR_2011).
Step 4: Enzyme N6-(dihydrolipoyl)lysine <=> Enzyme N6-(lipoyl)lysine. Reaction R07618 (lpdA_[H], lpd_[H]), as in step 6 of module M00009.

[Phosphatidylcholine (PC) biosynthesis, PE => PC (module M00091, complete in this genome)]
Step 1: Phosphatidylethanolamine <=> Phosphatidyl-N-methylethanolamine. S-Adenosyl-L-methionine + Phosphatidylethanolamine <=> S-Adenosyl-L-homocysteine + Phosphatidyl-N-methylethanolamine (R02056, EC 2.1.1.17). Catalysed by phosphatidylethanolamine/phosphatidyl-N-methylethanolamine N-methyltransferase: TVNIR_0902, TVNIR_3104.
Step 2: Phosphatidyl-N-methylethanolamine <=> Phosphatidyl-N-dimethylethanolamine. S-Adenosyl-L-methionine + Phosphatidyl-N-methylethanolamine <=> S-Adenosyl-L-homocysteine + Phosphatidyl-N-dimethylethanolamine (R03424, EC 2.1.1.71). Catalysed by phosphatidylethanolamine/phosphatidyl-N-methylethanolamine N-methyltransferase: TVNIR_0902, TVNIR_3104.
Step 3: Phosphatidyl-N-dimethylethanolamine <=> Phosphatidylcholine. S-Adenosyl-L-methionine + Phosphatidyl-N-dimethylethanolamine <=> S-Adenosyl-L-homocysteine + Phosphatidylcholine (R01320, EC 2.1.1.71). Catalysed by phosphatidylethanolamine/phosphatidyl-N-methylethanolamine N-methyltransferase: TVNIR_0902, TVNIR_3104.

[Phosphatidylethanolamine (PE) biosynthesis, PA => PS => PE (module M00093, complete in this genome)]
Step 1: Phosphatidate <=> CDP-diacylglycerol. CTP + Phosphatidate <=> Diphosphate + CDP-diacylglycerol (R01799, EC 2.7.7.41). Catalysed by phosphatidate cytidylyltransferase: cdsA_[H] (TVNIR_1967).
Step 2: CDP-diacylglycerol <=> Phosphatidylserine. CDP-diacylglycerol + L-Serine <=> CMP + Phosphatidylserine (R01800, EC 2.7.8.8). Catalysed by CDP-diacylglycerol---serine O-phosphatidyltransferase: pssA_[H] (TVNIR_3221).
Step 3: Phosphatidylserine <=> Phosphatidylethanolamine. Phosphatidylserine <=> Phosphatidylethanolamine + CO2 (R02055, EC 4.1.1.65). Catalysed by phosphatidylserine decarboxylase: TVNIR_3143, TVNIR_3222.

[Arginine biosynthesis, ornithine => arginine (module M00844, complete in this genome)]
Step 1: Carbamoyl phosphate + L-Ornithine <=> L-Citrulline. Carbamoyl phosphate + L-Ornithine <=> Orthophosphate + L-Citrulline (R01398, EC 2.1.3.3). Catalysed by ornithine carbamoyltransferase: argF_[H] (TVNIR_1280).
Step 2: L-Citrulline + L-Aspartate <=> N-(L-Arginino)succinate. ATP + L-Citrulline + L-Aspartate <=> AMP + Diphosphate + N-(L-Arginino)succinate (R01954, EC 6.3.4.5). Catalysed by argininosuccinate synthase: argG_[H] (TVNIR_2656).
Step 3: N-(L-Arginino)succinate <=> L-Arginine + Fumarate. N-(L-Arginino)succinate <=> Fumarate + L-Arginine (R01086, EC 4.3.2.1). Catalysed by argininosuccinate lyase: argH_[H] (TVNIR_3830).

[UDP-Xyl/L-Ara biosynthesis, UDP-Glc => UDP-Xyl => UDP-L-Ala (module M00997, complete in this genome)]
Step 1: UDP-glucose <=> UDP-glucuronate. UDP-glucose + H2O + 2 NAD+ <=> UDP-glucuronate + 2 NADH + 2 H+ (R00286, EC 1.1.1.22). Catalysed by UDPglucose 6-dehydrogenase: udg_[H] (TVNIR_0060).
Step 2: UDP-glucuronate <=> UDP-D-xylose. UDP-glucuronate <=> UDP-D-xylose + CO2 (R01384, EC 4.1.1.35). Catalysed by UDP-glucuronate decarboxylase: yfbG_[C] (TVNIR_3849).
Step 3: UDP-D-xylose <=> UDP-L-arabinose. UDP-L-arabinose <=> UDP-D-xylose (R01473, EC 5.1.3.5). Catalysed by UDP-arabinose 4-epimerase: exoB_[H] (TVNIR_3850).

[GDP-Man biosynthesis, Fru-6P => GDP-Man (module M01000, complete in this genome)]
Step 1: D-Fructose 6-phosphate <=> D-Mannose 6-phosphate. D-Mannose 6-phosphate <=> D-Fructose 6-phosphate (R00772, EC 5.3.1.8). Catalysed by mannose-1-phosphate guanylyltransferase / mannose-6-phosphate isomerase: xanB_[H] (TVNIR_0062).
Step 2: D-Mannose 6-phosphate <=> D-Mannose 1-phosphate (R01818, EC 5.4.2.8). Catalysed by phosphomannomutase / phosphoglucomutase: xanA_[H].
Step 3: D-Mannose 1-phosphate <=> GDP-mannose. GTP + D-Mannose 1-phosphate <=> Diphosphate + GDP-mannose (R00885, EC 2.7.7.13). Catalysed by mannose-1-phosphate guanylyltransferase / mannose-6-phosphate isomerase: xanB_[H].

[Glutathione biosynthesis, glutamate => glutathione (module M00118, complete in this genome)]
Step 1: L-Glutamate <=> gamma-L-Glutamyl-L-cysteine. ATP + L-Glutamate + L-Cysteine <=> ADP + Orthophosphate + gamma-L-Glutamyl-L-cysteine (R00894, EC 6.3.2.2). Catalysed by glutamate---cysteine ligase: gshA_[H] (TVNIR_0275).
Step 2: gamma-L-Glutamyl-L-cysteine <=> Glutathione. ATP + gamma-L-Glutamyl-L-cysteine + Glycine <=> ADP + Orthophosphate + Glutathione (R00497, EC 6.3.2.3). Catalysed by glutathione synthase: gshB_[H] (TVNIR_0311).

[Proline degradation, proline => glutamate (module M00970, complete in this genome)]
Step 1: L-Proline <=> (S)-1-Pyrroline-5-carboxylate. L-Proline + Quinone <=> (S)-1-Pyrroline-5-carboxylate + Hydroquinone (R01253, EC 1.5.5.2). Catalysed by RHH-type transcriptional regulator, proline utilization regulon repressor / proline dehydrogenase / delta 1-pyrroline-5-carboxylate dehydrogenase: TVNIR_1338.
Step 2: (S)-1-Pyrroline-5-carboxylate <=> L-Glutamate 5-semialdehyde. L-Glutamate 5-semialdehyde <=> (S)-1-Pyrroline-5-carboxylate + H2O (R03314). Non-enzymatic.
Step 3: L-Glutamate 5-semialdehyde <=> L-Glutamate. L-Glutamate 5-semialdehyde + NADP+ + H2O <=> L-Glutamate + NADPH + H+ (R13148, EC 1.2.1.88). Catalysed by RHH-type transcriptional regulator, proline utilization regulon repressor / proline dehydrogenase / delta 1-pyrroline-5-carboxylate dehydrogenase: TVNIR_1338.

[GDP-L-Fuc biosynthesis, GDP-Man => GDP-L-Fuc (module M01016, complete in this genome)]
Step 1: GDP-mannose <=> GDP-4-dehydro-6-deoxy-D-mannose. GDP-mannose <=> GDP-4-dehydro-6-deoxy-D-mannose + H2O (R00888, EC 4.2.1.47). Catalysed by GDPmannose 4,6-dehydratase: gmd_[H] (TVNIR_0680).
Step 2: GDP-4-dehydro-6-deoxy-D-mannose <=> GDP-L-fucose. GDP-L-fucose + NADP+ <=> GDP-4-dehydro-6-deoxy-D-mannose + NADPH + H+ (R05692, EC 1.1.1.271). Catalysed by GDP-L-fucose synthase: TVNIR_0634, TVNIR_0677.

[beta-Oxidation (module M00087, partly present)]
Step 1: Palmitoyl-CoA <=> trans-Hexadec-2-enoyl-CoA. Palmitoyl-CoA + FAD <=> trans-Hexadec-2-enoyl-CoA + FADH2 (R01279, EC 1.3.99.-). Catalysed by acyl-CoA dehydrogenase: fadE_[H] (TVNIR_1034).
Step 2: trans-Hexadec-2-enoyl-CoA <=> (S)-3-Hydroxyhexadecanoyl-CoA. (S)-3-Hydroxyhexadecanoyl-CoA <=> trans-Hexadec-2-enoyl-CoA + H2O (R04738, EC 4.2.1.17). Catalysed by 3-hydroxyacyl-CoA dehydrogenase / enoyl-CoA hydratase / 3-hydroxybutyryl-CoA epimerase: fadJ_[H] (TVNIR_1036).
Step 3: (S)-3-Hydroxyhexadecanoyl-CoA <=> 3-Oxopalmitoyl-CoA. (S)-3-Hydroxyhexadecanoyl-CoA + NAD+ <=> 3-Oxopalmitoyl-CoA + NADH + H+ (R04737, EC 1.1.1.35). Catalysed by 3-hydroxyacyl-CoA dehydrogenase / enoyl-CoA hydratase / 3-hydroxybutyryl-CoA epimerase: fadJ_[H].
Step 4: 3-Oxopalmitoyl-CoA <=> Tetradecanoyl-CoA + Acetyl-CoA. Reaction R03991. No gene is listed for this step.
Step 5: Tetradecanoyl-CoA <=> trans-Tetradec-2-enoyl-CoA. Tetradecanoyl-CoA + FAD <=> trans-Tetradec-2-enoyl-CoA + FADH2 (R03990, EC 1.3.99.-). Catalysed by acyl-CoA dehydrogenase: fadE_[H].
Step 6: trans-Tetradec-2-enoyl-CoA <=> (S)-3-Hydroxytetradecanoyl-CoA. (S)-3-Hydroxytetradecanoyl-CoA <=> trans-Tetradec-2-enoyl-CoA + H2O (R04740, EC 4.2.1.17). Catalysed by 3-hydroxyacyl-CoA dehydrogenase / enoyl-CoA hydratase / 3-hydroxybutyryl-CoA epimerase: fadJ_[H].
Step 7: (S)-3-Hydroxytetradecanoyl-CoA <=> 3-Oxotetradecanoyl-CoA. (S)-3-Hydroxytetradecanoyl-CoA + NAD+ <=> 3-Oxotetradecanoyl-CoA + NADH (R04739, EC 1.1.1.35). Catalysed by 3-hydroxyacyl-CoA dehydrogenase / enoyl-CoA hydratase / 3-hydroxybutyryl-CoA epimerase: fadJ_[H].
Step 8: 3-Oxotetradecanoyl-CoA <=> Lauroyl-CoA + Acetyl-CoA. Reaction R03858. No gene is listed for this step.
Step 9: Lauroyl-CoA <=> 2-trans-Dodecenoyl-CoA. Lauroyl-CoA + FAD <=> 2-trans-Dodecenoyl-CoA + FADH2 (R03857, EC 1.3.99.-). Catalysed by acyl-CoA dehydrogenase: fadE_[H].
Step 10: 2-trans-Dodecenoyl-CoA <=> (S)-3-Hydroxydodecanoyl-CoA. (S)-3-Hydroxydodecanoyl-CoA <=> 2-trans-Dodecenoyl-CoA + H2O (R04170, EC 4.2.1.17). Catalysed by 3-hydroxyacyl-CoA dehydrogenase / enoyl-CoA hydratase / 3-hydroxybutyryl-CoA epimerase: fadJ_[H].
Step 11: (S)-3-Hydroxydodecanoyl-CoA <=> 3-Oxododecanoyl-CoA. (S)-3-Hydroxydodecanoyl-CoA + NAD+ <=> 3-Oxododecanoyl-CoA + NADH + H+ (R04741, EC 1.1.1.35). Catalysed by 3-hydroxyacyl-CoA dehydrogenase / enoyl-CoA hydratase / 3-hydroxybutyryl-CoA epimerase: fadJ_[H].
Step 12: 3-Oxododecanoyl-CoA <=> Decanoyl-CoA + Acetyl-CoA. Reaction R04742. No gene is listed for this step.
Step 13: Decanoyl-CoA <=> trans-Dec-2-enoyl-CoA. Decanoyl-CoA + FAD <=> trans-Dec-2-enoyl-CoA + FADH2 (R04754, EC 1.3.99.-). Catalysed by acyl-CoA dehydrogenase: fadE_[H].
Step 14: trans-Dec-2-enoyl-CoA <=> (S)-Hydroxydecanoyl-CoA. (S)-Hydroxydecanoyl-CoA <=> trans-Dec-2-enoyl-CoA + H2O (R04744, EC 4.2.1.17). Catalysed by 3-hydroxyacyl-CoA dehydrogenase / enoyl-CoA hydratase / 3-hydroxybutyryl-CoA epimerase: fadJ_[H].
Step 15: (S)-Hydroxydecanoyl-CoA <=> 3-Oxodecanoyl-CoA. Reaction R04743. No gene is listed for this step.
Step 16: 3-Oxodecanoyl-CoA <=> Octanoyl-CoA + Acetyl-CoA. Reaction R03778. No gene is listed for this step.
Step 17: Octanoyl-CoA <=> trans-Oct-2-enoyl-CoA. Octanoyl-CoA + FAD <=> trans-Oct-2-enoyl-CoA + FADH2 (R03777, EC 1.3.99.-). Catalysed by acyl-CoA dehydrogenase: fadE_[H].
Step 18: trans-Oct-2-enoyl-CoA <=> (S)-3-Hydroxyoctanoyl-CoA. (S)-3-Hydroxyoctanoyl-CoA <=> trans-Oct-2-enoyl-CoA + H2O (R04746, EC 4.2.1.17). Catalysed by 3-hydroxyacyl-CoA dehydrogenase / enoyl-CoA hydratase / 3-hydroxybutyryl-CoA epimerase: fadJ_[H].
Step 19: (S)-3-Hydroxyoctanoyl-CoA <=> 3-Oxooctanoyl-CoA. (S)-3-Hydroxyoctanoyl-CoA + NAD+ <=> 3-Oxooctanoyl-CoA + NADH + H+ (R04745, EC 1.1.1.35). Catalysed by 3-hydroxyacyl-CoA dehydrogenase / enoyl-CoA hydratase / 3-hydroxybutyryl-CoA epimerase: fadJ_[H].
Step 20: 3-Oxooctanoyl-CoA <=> Hexanoyl-CoA + Acetyl-CoA. Reaction R04747. No gene is listed for this step.
Step 21: Hexanoyl-CoA <=> trans-Hex-2-enoyl-CoA. Hexanoyl-CoA + FAD <=> trans-Hex-2-enoyl-CoA + FADH2 (R04751, EC 1.3.99.-). Catalysed by acyl-CoA dehydrogenase: fadE_[H].
Step 22: trans-Hex-2-enoyl-CoA <=> (S)-Hydroxyhexanoyl-CoA. (S)-Hydroxyhexanoyl-CoA <=> trans-Hex-2-enoyl-CoA + H2O (R04749, EC 4.2.1.17). Catalysed by 3-hydroxyacyl-CoA dehydrogenase / enoyl-CoA hydratase / 3-hydroxybutyryl-CoA epimerase: fadJ_[H].
Step 23: (S)-Hydroxyhexanoyl-CoA <=> 3-Oxohexanoyl-CoA. (S)-Hydroxyhexanoyl-CoA + NAD+ <=> 3-Oxohexanoyl-CoA + NADH + H+ (R04748, EC 1.1.1.35). Catalysed by 3-hydroxyacyl-CoA dehydrogenase / enoyl-CoA hydratase / 3-hydroxybutyryl-CoA epimerase: fadJ_[H].
Step 24: 3-Oxohexanoyl-CoA <=> Butanoyl-CoA + Acetyl-CoA. Acetyl-CoA + Butanoyl-CoA <=> CoA + 3-Oxohexanoyl-CoA (R01177, EC 2.3.1.9). Catalysed by acetyl-CoA C-acetyltransferase: pcaF_[H] (TVNIR_1035), phbA_[H] (TVNIR_1242).
Step 25: Butanoyl-CoA <=> Crotonoyl-CoA. Butanoyl-CoA + FAD <=> FADH2 + Crotonoyl-CoA (R01175, EC 1.3.99.-). Catalysed by acyl-CoA dehydrogenase: fadE_[H].
Step 26: Crotonoyl-CoA <=> (S)-3-Hydroxybutanoyl-CoA. (S)-3-Hydroxybutanoyl-CoA <=> Crotonoyl-CoA + H2O (R03026, EC 4.2.1.17). Catalysed by 3-hydroxyacyl-CoA dehydrogenase / enoyl-CoA hydratase / 3-hydroxybutyryl-CoA epimerase: fadJ_[H].
Step 27: (S)-3-Hydroxybutanoyl-CoA <=> Acetoacetyl-CoA. (S)-3-Hydroxybutanoyl-CoA + NAD+ <=> Acetoacetyl-CoA + NADH + H+ (R01975, EC 1.1.1.35). Catalysed by 3-hydroxyacyl-CoA dehydrogenase / enoyl-CoA hydratase / 3-hydroxybutyryl-CoA epimerase: fadJ_[H].
Step 28: Acetoacetyl-CoA <=> Acetyl-CoA. 2 Acetyl-CoA <=> CoA + Acetoacetyl-CoA (R00238, EC 2.3.1.9). Catalysed by acetyl-CoA C-acetyltransferase: pcaF_[H], phbA_[H].

[Reductive pentose phosphate cycle (Calvin cycle) (module M00165, partly present)]
Step 1: CO2 + D-Ribulose 1,5-bisphosphate <=> 3-Phospho-D-glycerate. D-Ribulose 1,5-bisphosphate + CO2 + H2O <=> 2 3-Phospho-D-glycerate (R00024, EC 4.1.1.39). Catalysed by ribulose-bisphosphate carboxylase large chain: cbbL_[H] (TVNIR_2992); ribulose-bisphosphate carboxylase small chain: cbbS_[H] (TVNIR_2991).
Step 2: 3-Phospho-D-glycerate <=> 3-Phospho-D-glyceroyl phosphate. Reaction R01512 (pgk_[H]), as in step 7 of module M00001.
Step 3: 3-Phospho-D-glyceroyl phosphate <=> D-Glyceraldehyde 3-phosphate. Reaction R01061 (gapA_[H]), as in step 6 of module M00001.
Step 4: D-Glyceraldehyde 3-phosphate <=> Glycerone phosphate. Reaction R01015 (tpiA_[H]), as in step 5 of module M00001.
Step 5: D-Glyceraldehyde 3-phosphate + Glycerone phosphate <=> D-Fructose 1,6-bisphosphate. Reaction R01068 (TVNIR_3070, fba_[H]), as in step 4 of module M00001.
Step 6: D-Fructose 1,6-bisphosphate <=> D-Fructose 6-phosphate. Reaction R00762 (TVNIR_1507, fbp_[H]), as in step 8 of module M00003.
Step 7: D-Fructose 6-phosphate + D-Glyceraldehyde 3-phosphate <=> D-Erythrose 4-phosphate + D-Xylulose 5-phosphate (R01067, EC 2.2.1.1). Catalysed by transketolase: tktA_[H] (TVNIR_0340).
Step 8: D-Erythrose 4-phosphate + Glycerone phosphate <=> Sedoheptulose 1,7-bisphosphate. Sedoheptulose 1,7-bisphosphate <=> Glycerone phosphate + D-Erythrose 4-phosphate (R01829, EC 4.1.2.13). Catalysed by fructose-bisphosphate aldolase, class I: TVNIR_3070; fructose-bisphosphate aldolase, class II: fba_[H].
Step 9: From the product of step 7: D-Erythrose 4-phosphate + D-Fructose 6-phosphate <=> Sedoheptulose 7-phosphate + D-Glyceraldehyde 3-phosphate. Reaction R08575. No gene is listed for this step.
Step 10: From the product of step 8: Sedoheptulose 1,7-bisphosphate <=> Sedoheptulose 7-phosphate. Reaction R01845. No gene is listed for this step.
Step 11: Sedoheptulose 7-phosphate + D-Glyceraldehyde 3-phosphate <=> D-Ribose 5-phosphate + D-Xylulose 5-phosphate (R01641, EC 2.2.1.1). Catalysed by transketolase: tktA_[H].
Step 12: D-Ribose 5-phosphate <=> D-Ribulose 5-phosphate (R01056, EC 5.3.1.6). Catalysed by ribose 5-phosphate isomerase A: rpiA_[H] (TVNIR_1039).
Step 13: From the product of step 11: D-Xylulose 5-phosphate <=> D-Ribulose 5-phosphate. D-Ribulose 5-phosphate <=> D-Xylulose 5-phosphate (R01529, EC 5.1.3.1). Catalysed by ribulose-phosphate 3-epimerase: rpe_[H] (TVNIR_0352).
Step 14: D-Ribulose 5-phosphate <=> D-Ribulose 1,5-bisphosphate. ATP + D-Ribulose 5-phosphate <=> ADP + D-Ribulose 1,5-bisphosphate (R01523, EC 2.7.1.19). Catalysed by phosphoribulokinase: cfxP_[H] (TVNIR_3652).

[Tetrahydrofolate biosynthesis, GTP => THF (module M00126, partly present)]
Step 1: GTP <=> Formamidopyrimidine nucleoside triphosphate. Reaction R00428 (folE1_[H]), as in step 1 of module M00988.
Step 2: Formamidopyrimidine nucleoside triphosphate <=> 2,5-Diaminopyrimidine nucleoside triphosphate. Reaction R05046 (folE1_[H]), as in step 2 of module M00988.
Step 3: 2,5-Diaminopyrimidine nucleoside triphosphate <=> 2,5-Diamino-6-(5'-triphosphoryl-3',4'-trihydroxy-2'-oxopentyl)-amino-4-oxopyrimidine. Reaction R05048 (folE1_[H]), as in step 3 of module M00988.
Step 4: 2,5-Diamino-6-(5'-triphosphoryl-3',4'-trihydroxy-2'-oxopentyl)-amino-4-oxopyrimidine <=> 7,8-Dihydroneopterin 3'-triphosphate. Reaction R04639 (folE1_[H]), as in step 4 of module M00988.
Step 5: 7,8-Dihydroneopterin 3'-triphosphate <=> Dihydroneopterin phosphate. Reaction R04638. No gene is listed for this step.
Step 6: Dihydroneopterin phosphate <=> 7,8-Dihydroneopterin. Reaction R04621. No gene is listed for this step.
Step 7: 7,8-Dihydroneopterin <=> 6-(Hydroxymethyl)-7,8-dihydropterin. 7,8-Dihydroneopterin <=> Glycolaldehyde + 6-(Hydroxymethyl)-7,8-dihydropterin (R03504, EC 4.1.2.25). Catalysed by 7,8-dihydroneopterin aldolase/epimerase/oxygenase: folB_[H] (TVNIR_0431).
Step 8: 6-(Hydroxymethyl)-7,8-dihydropterin <=> 6-Hydroxymethyl-7,8-dihydropterin diphosphate. ATP + 6-(Hydroxymethyl)-7,8-dihydropterin <=> AMP + 6-Hydroxymethyl-7,8-dihydropterin diphosphate (R03503, EC 2.7.6.3). Catalysed by 2-amino-4-hydroxy-6-hydroxymethyldihydropteridine diphosphokinase: TVNIR_0432, TVNIR_2815.
Step 9: From the product of step 7: 6-(Hydroxymethyl)-7,8-dihydropterin <=> Dihydropteroate. 6-(Hydroxymethyl)-7,8-dihydropterin + 4-Aminobenzoate <=> Dihydropteroate + H2O (R03066, EC 2.5.1.15). Catalysed by dihydropteroate synthase: folP_[H] (TVNIR_3130).
Step 10: From the product of step 8: 6-Hydroxymethyl-7,8-dihydropterin diphosphate <=> Dihydropteroate. 6-Hydroxymethyl-7,8-dihydropterin diphosphate + 4-Aminobenzoate <=> Diphosphate + Dihydropteroate (R03067, EC 2.5.1.15). Catalysed by dihydropteroate synthase: folP_[H].
Step 11: Dihydropteroate <=> Dihydrofolate. ATP + Dihydropteroate + L-Glutamate <=> ADP + Orthophosphate + Dihydrofolate (R02237, EC 6.3.2.12, 6.3.2.17). Catalysed by dihydrofolate synthase / folylpolyglutamate synthase: folC_[H] (TVNIR_1223).
Step 12: Dihydrofolate <=> Tetrahydrofolate. Tetrahydrofolate + NAD+ <=> Dihydrofolate + NADH + H+ (R00936, EC 1.5.1.3). Catalysed by dihydrofolate reductase: dfrA_[H] (TVNIR_1075). Alternatively: Tetrahydrofolate + NADP+ <=> Dihydrofolate + NADPH + H+ (R00939, EC 1.5.1.3). Catalysed by dihydrofolate reductase: dfrA_[H].

[Reductive citrate cycle (Arnon-Buchanan cycle) (module M00173, partly present)]
Step 1: Acetyl-CoA <=> Pyruvate. Reaction R01196 (porA_[H], porB_[H], porC_[H]), as in the alternative to steps 1-3 of module M00307.
Step 2: Pyruvate <=> Phosphoenolpyruvate. ATP + Pyruvate + H2O <=> AMP + Phosphoenolpyruvate + Orthophosphate (R00199, EC 2.7.9.2). Catalysed by pyruvate, water dikinase: TVNIR_3560.
Step 3: Phosphoenolpyruvate <=> Oxaloacetate. Orthophosphate + Oxaloacetate <=> H2O + Phosphoenolpyruvate + CO2 (R00345, EC 4.1.1.31). Catalysed by phosphoenolpyruvate carboxylase: ppc_[H] (TVNIR_2810).
  Alternative to steps 2-3: Pyruvate <=> Oxaloacetate. ATP + Pyruvate + HCO3- <=> ADP + Orthophosphate + Oxaloacetate (R00344, EC 6.4.1.1). Catalysed by pyruvate carboxylase subunit A: TVNIR_1371; pyruvate carboxylase subunit B: oadA_[H] (TVNIR_1370).
Step 4: Oxaloacetate <=> (S)-Malate. Reaction R00342 (mdh_[H]), as in step 10 of module M00009.
Step 5: (S)-Malate <=> Fumarate. Reaction R01082 (fumC_[H]), as in step 9 of module M00009.
Step 6: Fumarate <=> Succinate. Reaction R02164 (frdA_[H], sdhA_[H], sdhB_[H], sdhC_[H], TVNIR_1444, frdB_[H], frdC_[H]), as in step 8 of module M00009.
Step 7: Succinate <=> Succinyl-CoA. Reaction R00405 (sucD_[H], sucC_[H]), as in step 7 of module M00009.
Step 8: Succinyl-CoA <=> 2-Oxoglutarate. Reaction R01197. No gene is listed for this step.
Step 9: 2-Oxoglutarate <=> Isocitrate. Reaction R00267 (icd_[H]), as in step 3 of module M00009.
Step 10: Isocitrate <=> cis-Aconitate. Reaction R01900 (acnA_[H]), as in step 2 of module M00009.
Step 11: cis-Aconitate <=> Citrate. Reaction R01325 (acnA_[H]), as in step 2 of module M00009.
Step 12: Citrate <=> (3S)-Citryl-CoA. Reaction R01322. No gene is listed for this step.
Step 13: (3S)-Citryl-CoA <=> Oxaloacetate + Acetyl-CoA. Reaction R00354. No gene is listed for this step.

[KDO2-lipid A biosynthesis, Raetz pathway, LpxL-LpxM type (module M00060, partly present)]
Step 1: UDP-N-acetyl-alpha-D-glucosamine <=> UDP-3-O-(3-hydroxytetradecanoyl)-N-acetylglucosamine. (3R)-3-Hydroxytetradecanoyl-[acyl-carrier protein] + UDP-N-acetyl-alpha-D-glucosamine <=> Acyl-carrier protein + UDP-3-O-(3-hydroxytetradecanoyl)-N-acetylglucosamine (R04567, EC 2.3.1.129). Catalysed by UDP-N-acetylglucosamine acyltransferase: lpxA_[H] (TVNIR_1960).
Step 2: UDP-3-O-(3-hydroxytetradecanoyl)-N-acetylglucosamine <=> UDP-3-O-(3-hydroxytetradecanoyl)-D-glucosamine. UDP-3-O-(3-hydroxytetradecanoyl)-N-acetylglucosamine + H2O <=> UDP-3-O-(3-hydroxytetradecanoyl)-D-glucosamine + Acetate (R04587, EC 3.5.1.108). Catalysed by UDP-3-O-[3-hydroxymyristoyl] N-acetylglucosamine deacetylase: lpxC_[H] (TVNIR_2596).
Step 3: UDP-3-O-(3-hydroxytetradecanoyl)-D-glucosamine <=> UDP-2,3-bis(3-hydroxytetradecanoyl)glucosamine. UDP-3-O-(3-hydroxytetradecanoyl)-D-glucosamine + (3R)-3-Hydroxytetradecanoyl-[acyl-carrier protein] <=> UDP-2,3-bis(3-hydroxytetradecanoyl)glucosamine + Acyl-carrier protein (R04550, EC 2.3.1.191). Catalysed by UDP-3-O-[3-hydroxymyristoyl] glucosamine N-acyltransferase: TVNIR_1962.
Step 4: UDP-2,3-bis(3-hydroxytetradecanoyl)glucosamine <=> Lipid X. UDP-2,3-bis(3-hydroxytetradecanoyl)glucosamine + H2O <=> UMP + Lipid X (R04549, EC 3.6.1.54). Catalysed by UDP-2,3-diacylglucosamine hydrolase: lpxH_[H] (TVNIR_3183).
Step 5: UDP-2,3-bis(3-hydroxytetradecanoyl)glucosamine + Lipid X <=> Lipid A disaccharide. UDP-2,3-bis(3-hydroxytetradecanoyl)glucosamine + Lipid X <=> UDP + Lipid A disaccharide (R04606, EC 2.4.1.182). Catalysed by lipid-A-disaccharide synthase: lpxB_[H] (TVNIR_1897).
Step 6: Lipid A disaccharide <=> 2,3,2'3'-Tetrakis(3-hydroxytetradecanoyl)-D-glucosaminyl-1,6-beta-D-glucosamine 1,4'-bisphosphate. ATP + Lipid A disaccharide <=> ADP + 2,3,2'3'-Tetrakis(3-hydroxytetradecanoyl)-D-glucosaminyl-1,6-beta-D-glucosamine 1,4'-bisphosphate (R04657, EC 2.7.1.130). Catalysed by tetraacyldisaccharide 4'-kinase: lpxK_[H] (TVNIR_0840).
Step 7: 2,3,2'3'-Tetrakis(3-hydroxytetradecanoyl)-D-glucosaminyl-1,6-beta-D-glucosamine 1,4'-bisphosphate <=> 3-Deoxy-D-manno-octulosonyl-lipid IV(A). 2,3,2'3'-Tetrakis(3-hydroxytetradecanoyl)-D-glucosaminyl-1,6-beta-D-glucosamine 1,4'-bisphosphate + CMP-3-deoxy-D-manno-octulosonate <=> 3-Deoxy-D-manno-octulosonyl-lipid IV(A) + CMP (R04658, EC 2.4.99.12). Catalysed by 3-deoxy-D-manno-octulosonic-acid transferase: waaA_[H] (TVNIR_2701).
Step 8: 3-Deoxy-D-manno-octulosonyl-lipid IV(A) <=> KDO2-lipid IVA. 3-Deoxy-D-manno-octulosonyl-lipid IV(A) + CMP-3-deoxy-D-manno-octulosonate <=> KDO2-lipid IVA + CMP (R05074, EC 2.4.99.13). Catalysed by 3-deoxy-D-manno-octulosonic-acid transferase: waaA_[H].
Step 9: KDO2-lipid IVA <=> Lauroyl-KDO2-lipid IV(A). Dodecanoyl-[acyl-carrier protein] + KDO2-lipid IVA <=> Lauroyl-KDO2-lipid IV(A) + Acyl-carrier protein (R05146, EC 2.3.1.241). Catalysed by Kdo2-lipid IVA lauroyltransferase/acyltransferase: htrB_[H] (TVNIR_0563), lpxP_[H] (TVNIR_3703).
Step 10: Lauroyl-KDO2-lipid IV(A) <=> KDO2-lipid A. Reaction R05075. No gene is listed for this step.

[Lysine biosynthesis, succinyl-DAP pathway, aspartate => lysine (module M00016, partly present)]
Step 1: L-Aspartate <=> 4-Phospho-L-aspartate. ATP + L-Aspartate <=> ADP + 4-Phospho-L-aspartate (R00480, EC 2.7.2.4). Catalysed by aspartate kinase: lysC_[H] (TVNIR_1456).
Step 2: 4-Phospho-L-aspartate <=> L-Aspartate 4-semialdehyde. L-Aspartate 4-semialdehyde + Orthophosphate + NADP+ <=> 4-Phospho-L-aspartate + NADPH + H+ (R02291, EC 1.2.1.11). Catalysed by aspartate-semialdehyde dehydrogenase: asd_[H] (TVNIR_1214).
Step 3: L-Aspartate 4-semialdehyde <=> (2S,4S)-4-Hydroxy-2,3,4,5-tetrahydrodipicolinate. L-Aspartate 4-semialdehyde + Pyruvate <=> (2S,4S)-4-Hydroxy-2,3,4,5-tetrahydrodipicolinate + H2O (R10147, EC 4.3.3.7). Catalysed by 4-hydroxy-tetrahydrodipicolinate synthase: dapA_[H] (TVNIR_3439).
Step 4: (2S,4S)-4-Hydroxy-2,3,4,5-tetrahydrodipicolinate <=> 2,3,4,5-Tetrahydrodipicolinate. 2,3,4,5-Tetrahydrodipicolinate + NAD+ + H2O <=> (2S,4S)-4-Hydroxy-2,3,4,5-tetrahydrodipicolinate + NADH + H+ (R04198, EC 1.17.1.8). Catalysed by 4-hydroxy-tetrahydrodipicolinate reductase: dapB_[H] (TVNIR_3138). Alternatively: 2,3,4,5-Tetrahydrodipicolinate + NADP+ + H2O <=> (2S,4S)-4-Hydroxy-2,3,4,5-tetrahydrodipicolinate + NADPH + H+ (R04199, EC 1.17.1.8). Catalysed by 4-hydroxy-tetrahydrodipicolinate reductase: dapB_[H].
Step 5: 2,3,4,5-Tetrahydrodipicolinate <=> N-Succinyl-2-L-amino-6-oxoheptanedioate. Succinyl-CoA + 2,3,4,5-Tetrahydrodipicolinate + H2O <=> CoA + N-Succinyl-2-L-amino-6-oxoheptanedioate (R04365, EC 2.3.1.117). Catalysed by 2,3,4,5-tetrahydropyridine-2,6-dicarboxylate N-succinyltransferase: dapD_[H] (TVNIR_1846).
Step 6: N-Succinyl-2-L-amino-6-oxoheptanedioate <=> N-Succinyl-LL-2,6-diaminoheptanedioate. N-Succinyl-LL-2,6-diaminoheptanedioate + 2-Oxoglutarate <=> N-Succinyl-2-L-amino-6-oxoheptanedioate + L-Glutamate (R04475, EC 2.6.1.17). Catalysed by acetylornithine/N-succinyldiaminopimelate aminotransferase: argD_[H].
